Fatty acid biosynthesis in Salmonella enterica subsp enterica serovar Enteritidis str SE10
Subsystem of AGORA2 Salmonella enterica subsp enterica serovar Enteritidis str SE10, a genome-scale metabolic model of Salmonella enterica subsp enterica serovar Enteritidis str SE10, version 2.01. It holds 3 reactions and 2 genes.

1. 3-Hydroxy-OPC4-CoA :NAD+ Oxidoreductase (HOPC4OR)
   3-Hydroxy-OPC4-CoA + NAD+ <-> 3-Oxo-OPC4-CoA + H+ + NADH  (cytosol)
   Genes: SEE10_RS38765 or SEE10_RS41570

2. 3-Hydroxy-OPC6-CoA:NAD+ Oxidoreductase (HOPC6OR)
   3-Hydroxy-OPC6-CoA + NAD+ <-> 3-Oxo-OPC6-CoA + H+ + NADH  (cytosol)
   Genes: SEE10_RS41570 or SEE10_RS38765

3. 3-Hydroxy-OPC8-CoA:NAD+ Oxidoreductase (HOPC8OR)
   3-Hydroxy-OPC8-CoA + NAD+ <-> 3-Oxo-OPC8-CoA + H+ + NADH  (cytosol)
   Genes: SEE10_RS38765 or SEE10_RS41570